Glycerolipid metabolism in Staphylococcus lugdunensis HKU09-01
Subsystem of KBase model GCF_000025085.1, a genome-scale metabolic model of Staphylococcus lugdunensis HKU09-01. It holds 3 reactions and 4 genes.
The model file names no subsystems; reactions are grouped by the subsystem or pathway that their identifiers have in BiGG, VMH, KEGG or MetaCyc, so a group may be only a fragment of its pathway.

reaction | equation | compartment | EC | gene rule | PMID
ATP:glycerol 3-phosphotransferase | ATP + Glycerol ⇌ ADP + H+ + Glycerol-3-phosphate | cytosol | 2.7.1.30 | SLGD_RS07775 | -
Glycerol:NAD+ oxidoreductase | NAD + Glycerol ⇌ NADH + H+ + D-Glyceraldehyde | cytosol | 1.1.1.-, 1.1.1.1, 1.1.1.21 | SLGD_RS10920 | -
D-Glyceraldehyde:NAD+ oxidoreductase | H2O + NAD + D-Glyceraldehyde → NADH + 2 H+ + Glycerate | cytosol | 1.2.1.3 | SLGD_RS04380 and SLGD_RS04895 | -